Cardiolipin Biosynthesis CL(16:0/16:0/22:5(4Z,7Z,10Z,13Z,16Z)/16:0) (SMP0027024, PW027901)

Organism: Homo sapiens
Category: Metabolite Pathway / Metabolic

Reactions:
1. NADH + Dihydroxyacetone phosphate + Hydrogen Ion => NAD + Glycerol 3-phosphate; enzyme: Glycerol-3-phosphate dehydrogenase [NAD(+)], cytoplasmic (GPD1)
2. Palmityl-CoA + Glycerol 3-phosphate => Coenzyme A + LPA(16:0/0:0); enzyme: Glycerol-3-phosphate acyltransferase 1, mitochondrial (GPAM)
3. Palmityl-CoA + LPA(16:0/0:0) => Coenzyme A + PA(16:0/16:0); enzyme: 1-acyl-sn-glycerol-3-phosphate acyltransferase epsilon (AGPAT5)
4. Cytidine triphosphate + PA(16:0/16:0) => Pyrophosphate + CDP-DG(16:0/16:0); enzyme: Phosphatidate cytidylyltransferase 2 (CDS2); EC 2.7.7.41
5. Glycerol 3-phosphate + CDP-DG(16:0/16:0) => Cytidine monophosphate + PGP(16:0/16:0); enzyme: CDP-diacylglycerol--glycerol-3-phosphate 3-phosphatidyltransferase, mitochondrial (PGS1); EC 2.7.8.5
6. Water + PGP(16:0/16:0) => PG(16:0/16:0) + Phosphate; enzyme: Phosphatidylglycerophosphatase and protein-tyrosine phosphatase 1 (PTPMT1)
7. PG(16:0/16:0) + CDP-DG(22:5(4Z,7Z,10Z,13Z,16Z)/16:0) => Cytidine monophosphate + CL(16:0/16:0/22:5(4Z,7Z,10Z,13Z,16Z)/16:0); enzyme: Cardiolipin synthase (CRLS1)

Linked pathways:
Glycolysis via Dihydroxyacetone phosphate

Proteins:
Phosphatidate cytidylyltransferase 2 (CDS2, O95674); Cardiolipin synthase (CRLS1, Q9UJA2); CDP-diacylglycerol--glycerol-3-phosphate 3-phosphatidyltransferase, mitochondrial (PGS1, Q32NB8); Glycerol-3-phosphate acyltransferase 1, mitochondrial (GPAM, Q9HCL2); Glycerol-3-phosphate dehydrogenase [NAD(+)], cytoplasmic (GPD1, P21695); Phosphatidylglycerophosphatase and protein-tyrosine phosphatase 1 (PTPMT1, Q8WUK0); 1-acyl-sn-glycerol-3-phosphate acyltransferase epsilon (AGPAT5, Q9NUQ2)

Metabolites:
CDP-DG(16:0/16:0); CDP-DG(22:5(4Z,7Z,10Z,13Z,16Z)/16:0); CL(16:0/16:0/22:5(4Z,7Z,10Z,13Z,16Z)/16:0); Coenzyme A; Cytidine monophosphate; Cytidine triphosphate; Dihydroxyacetone phosphate; Glycerol 3-phosphate; Hydrogen Ion; LPA(16:0/0:0); NAD; NADH; PA(16:0/16:0); PG(16:0/16:0); PGP(16:0/16:0); Palmityl-CoA; Phosphate; Pyrophosphate; Water

Summary:
Cardiolipin (CL) is an important component of the inner mitochondrial membrane where it constitutes about 20% of the total lipid composition. It is essential for the optimal function of numerous enzymes that are involved in mitochondrial energy metabolism. (Wikipedia) Cardiolipin biosynthesis occurs mainly in the mitochondria, but there also exists an alternative synthesis route for CDP-diacylglycerol that takes place in the endoplasmic reticulum. This second route may supplement this pathway. All membrane-localized enzymes are coloured dark green in the image. First, dihydroxyacetone phosphate (or glycerone phosphate) from glycolysis is used by the cytosolic enzyme glycerol-3-phosphate dehydrogenase [NAD(+)] to synthesize sn-glycerol 3-phosphate. Second, the mitochondrial outer membrane enzyme glycerol-3-phosphate acyltransferase esterifies an acyl-group to the sn-1 position of sn-glycerol 3-phosphate to form 1-acyl-sn-glycerol 3-phosphate (lysophosphatidic acid or LPA). Third, the enzyme 1-acyl-sn-glycerol-3-phosphate acyltransferase converts LPA into phosphatidic acid (PA or 1,2-diacyl-sn-glycerol 3-phosphate) by esterifying an acyl-group to the sn-2 position of the glycerol backbone. PA is then transferred to the inner mitochondrial membrane to continue cardiolipin synthesis. Fourth, magnesium-dependent phosphatidate cytidylyltransferase catalyzes the conversion of PA into CDP-diacylglycerol. Fifth, CDP-diacylglycerol--glycerol-3-phosphate 3-phosphatidyltransferase synthesizes phosphatidylglycerophosphate (PGP). Sixth, phosphatidylglycerophosphatase and protein-tyrosine phosphatase dephosphorylates PGP to form phosphatidylglycerol (PG). Last, cardiolipin synthase catalyzes the synthesis of cardiolipin by transferring a phosphatidyl group from a second CDP-diacylglycerol to PG. It requires a divalent metal cation cofactor.

References:
PMID 16678169, PMID 21173190, PMID 22409430, PMID 18238778, PMID 16460752, PMID 24549054, PMID 7772607, PMID 14702039, PMID 17974005